Pathway: Citrate cycle (TCA cycle) - Sinorhizobium meliloti AK83
KEGG pathway smk00020
Organism: Sinorhizobium meliloti AK83 (Prokaryotes > Bacteria > Alphaproteobacteria > Sinorhizobium)
The steps and any description are KEGG's general ones. This genome's genes are matched to them by orthology.
Class: Metabolism > Carbohydrate metabolism

The citrate cycle (TCA cycle, Krebs cycle) is an important aerobic pathway for the final steps of the oxidation of carbohydrates and fatty acids. The cycle starts with acetyl-CoA, the activated form of acetate, derived from glycolysis and pyruvate oxidation for carbohydrates and from beta oxidation of fatty acids. The two-carbon acetyl group in acetyl-CoA is transferred to the four-carbon compound of oxaloacetate to form the six-carbon compound of citrate. In a series of reactions two carbons in citrate are oxidized to CO2 and the reaction pathway supplies NADH for use in the oxidative phosphorylation and other metabolic processes. The pathway also supplies important precursor metabolites including 2-oxoglutarate. At the end of the cycle the remaining four-carbon part is transformed back to oxaloacetate. According to the genome sequence data, many organisms seem to lack genes for the full cycle, but contain genes for specific segments.

Citrate cycle (TCA cycle, Krebs cycle) (module M00009, complete in this genome):
1. Acetyl-CoA + Oxaloacetate <=> Citrate. Citrate + CoA <=> Acetyl-CoA + H2O + Oxaloacetate (R00351, EC 2.3.3.1). Catalysed by citrate synthase: Sinme_1311.
2. Citrate <=> Isocitrate. Citrate <=> cis-Aconitate + H2O (R01325, EC 4.2.1.3). Catalysed by aconitate hydratase A / 2-methylisocitrate dehydratase: Sinme_3226. Then: Isocitrate <=> cis-Aconitate + H2O (R01900, EC 4.2.1.3). Catalysed by aconitate hydratase A / 2-methylisocitrate dehydratase: Sinme_3226. Alternatively: Citrate <=> Isocitrate (R01324, EC 4.2.1.3). Catalysed by aconitate hydratase A / 2-methylisocitrate dehydratase: Sinme_3226.
3. Isocitrate => 2-Oxoglutarate. Isocitrate + NADP+ <=> Oxalosuccinate + NADPH + H+ (R01899, EC 1.1.1.42). Catalysed by isocitrate dehydrogenase: Sinme_1697. Then: Oxalosuccinate <=> 2-Oxoglutarate + CO2 (R00268, EC 1.1.1.42). Catalysed by isocitrate dehydrogenase: Sinme_1697. Alternatively: Isocitrate + NADP+ <=> 2-Oxoglutarate + CO2 + NADPH + H+ (R00267, EC 1.1.1.42). Catalysed by isocitrate dehydrogenase: Sinme_1697.
4. 2-Oxoglutarate + Enzyme N6-(lipoyl)lysine => [Dihydrolipoyllysine-residue succinyltransferase] S-succinyldihydrolipoyllysine. 2-Oxoglutarate + Thiamin diphosphate <=> 3-Carboxy-1-hydroxypropyl-ThPP + CO2 (R00621, EC 1.2.4.2). Catalysed by 2-oxoglutarate dehydrogenase E1 component: Sinme_3106. Then: 3-Carboxy-1-hydroxypropyl-ThPP + Enzyme N6-(lipoyl)lysine <=> [Dihydrolipoyllysine-residue succinyltransferase] S-succinyldihydrolipoyllysine + Thiamin diphosphate (R03316, EC 1.2.4.2). Catalysed by 2-oxoglutarate dehydrogenase E1 component: Sinme_3106. Alternatively: 2-Oxoglutarate + Enzyme N6-(lipoyl)lysine <=> [Dihydrolipoyllysine-residue succinyltransferase] S-succinyldihydrolipoyllysine + CO2 (R01700, EC 1.2.4.2). Catalysed by 2-oxoglutarate dehydrogenase E1 component: Sinme_3106.
5. [Dihydrolipoyllysine-residue succinyltransferase] S-succinyldihydrolipoyllysine <=> Succinyl-CoA + Enzyme N6-(dihydrolipoyl)lysine. Succinyl-CoA + Enzyme N6-(dihydrolipoyl)lysine <=> CoA + [Dihydrolipoyllysine-residue succinyltransferase] S-succinyldihydrolipoyllysine (R02570, EC 2.3.1.61). Catalysed by 2-oxoglutarate dehydrogenase E2 component (dihydrolipoamide succinyltransferase): Sinme_3105, Sinme_4151.
6. Enzyme N6-(dihydrolipoyl)lysine <=> Enzyme N6-(lipoyl)lysine. Enzyme N6-(dihydrolipoyl)lysine + NAD+ <=> Enzyme N6-(lipoyl)lysine + NADH + H+ (R07618, EC 1.8.1.4). Catalysed by dihydrolipoyl dehydrogenase: Sinme_1251, Sinme_2991, Sinme_3101.
7. Succinyl-CoA <=> Succinate. ATP + Succinate + CoA <=> ADP + Orthophosphate + Succinyl-CoA (R00405, EC 6.2.1.5). Catalysed by succinyl-CoA synthetase alpha subunit: Sinme_3107; succinyl-CoA synthetase beta subunit: Sinme_3108.
8. Succinate <=> Fumarate. Quinone + Succinate <=> Hydroquinone + Fumarate (R02164, EC 1.3.5.1). Catalysed by succinate dehydrogenase flavoprotein subunit: Sinme_3123; succinate dehydrogenase iron-sulfur subunit: Sinme_3122; succinate dehydrogenase cytochrome b subunit: Sinme_3125; succinate dehydrogenase membrane anchor subunit: Sinme_3124.
9. Fumarate <=> (S)-Malate. (S)-Malate <=> Fumarate + H2O (R01082, EC 4.2.1.2). Catalysed by fumarate hydratase, class II: Sinme_1764.
10. (S)-Malate <=> Oxaloacetate. (S)-Malate + NAD+ <=> Oxaloacetate + NADH + H+ (R00342, EC 1.1.1.37). Catalysed by malate dehydrogenase: Sinme_3109.

Pyruvate oxidation, pyruvate => acetyl-CoA (module M00307, complete in this genome):
1. Pyruvate + Thiamin diphosphate => 2-(alpha-Hydroxyethyl)thiamine diphosphate. Pyruvate + Thiamin diphosphate <=> 2-(alpha-Hydroxyethyl)thiamine diphosphate + CO2 (R00014, EC 1.2.4.1). Catalysed by pyruvate dehydrogenase E1 component subunit alpha: Sinme_1246; pyruvate dehydrogenase E1 component subunit beta: Sinme_1247.
2. 2-(alpha-Hydroxyethyl)thiamine diphosphate + Enzyme N6-(lipoyl)lysine <=> [Dihydrolipoyllysine-residue acetyltransferase] S-acetyldihydrolipoyllysine + Thiamin diphosphate (R03270, EC 1.2.4.1). Catalysed by pyruvate dehydrogenase E1 component subunit alpha: Sinme_1246; pyruvate dehydrogenase E1 component subunit beta: Sinme_1247.
3. [Dihydrolipoyllysine-residue acetyltransferase] S-acetyldihydrolipoyllysine <=> Acetyl-CoA + Enzyme N6-(dihydrolipoyl)lysine. Acetyl-CoA + Enzyme N6-(dihydrolipoyl)lysine <=> CoA + [Dihydrolipoyllysine-residue acetyltransferase] S-acetyldihydrolipoyllysine (R02569, EC 2.3.1.12). Catalysed by pyruvate dehydrogenase E2 component (dihydrolipoyllysine-residue acetyltransferase): Sinme_1248.
  Alternative to steps 1-3: Pyruvate => Acetyl-CoA. Pyruvate + CoA + NAD+ <=> Acetyl-CoA + CO2 + NADH + H+ (R00209, EC 1.2.1.104). Catalysed by pyruvate dehydrogenase E1 component subunit alpha: Sinme_1246; pyruvate dehydrogenase E1 component subunit beta: Sinme_1247; dihydrolipoyl dehydrogenase: Sinme_1251, Sinme_2991, Sinme_3101; pyruvate dehydrogenase E2 component (dihydrolipoyllysine-residue acetyltransferase): Sinme_1248.
4. Enzyme N6-(dihydrolipoyl)lysine <=> Enzyme N6-(lipoyl)lysine. Reaction R07618 (Sinme_1251, Sinme_2991, Sinme_3101), as in step 6 of module M00009.

Further reactions:
  Oxaloacetate => Phosphoenolpyruvate. ATP + Oxaloacetate <=> ADP + Phosphoenolpyruvate + CO2 (R00341, EC 4.1.1.49). Catalysed by phosphoenolpyruvate carboxykinase (ATP): Sinme_3376.
  Pyruvate => Oxaloacetate. ATP + Pyruvate + HCO3- <=> ADP + Orthophosphate + Oxaloacetate (R00344, EC 6.4.1.1). Catalysed by pyruvate carboxylase: Sinme_3273.

Modules complete in this genome:
  Citrate cycle, first carbon oxidation, oxaloacetate => 2-oxoglutarate (M00010)
  Citrate cycle, second carbon oxidation, 2-oxoglutarate => oxaloacetate (M00011)
  Gluconeogenesis, oxaloacetate => fructose-6P (M00003)
  Citrate cycle (TCA cycle, Krebs cycle) (M00009)
  Pyruvate oxidation, pyruvate => acetyl-CoA (M00307)
